One subsystem of Path2Models BMID000000140276, a genome-scale metabolic model of Parabacteroides distasonis (strain ATCC 8503 / DSM 20701 / NCTC 11152): 1 reaction.
The model assigns no subsystems; reactions are grouped by the KEGG pathway of their KEGG reaction, so a group may be only a fragment of its pathway. Arrows are two-way because the pipeline did not curate directions.

1. Protocatechuate:oxygen 3,4-oxidoreductase (decyclizing), EC 1.13.11.3
   2 H(+) + 3-carboxy-cis,cis-muconate(3-) ⇌ 3,4-dihydroxybenzoate + dioxygen  (intracellular)

Subsystem: Polycyclic aromatic hydrocarbon degradation